Nicotinate and nicotinamide metabolism in Homo sapiens
Subsystem of blankName (saracardoso/Metabolic_Models), a genome-scale metabolic model of Homo sapiens. It holds 32 reactions and 48 genes.

1. MAR00712, EC 1.1.1.42
   isocitrate + NADP+ → AKG + CO2 + NADPH  (peroxisome)
   Genes: IDH1 or IDH2
   Evidence: PMID 15173171, 10521434
   KEGG R00267; MetaNetX MNXR115983

2. MAR03992, EC 1.6.2.2
   2 ferricytochrome B5 + NADH → 2 ferrocytochrome B5 + H+ + NAD+  (cytosol)
   Genes: CYB5R4 or CYB5R3 or CYB5R1 or CYB5R2 or CYB5R5
   Evidence: PMID 2500149, 6841358, 7294831, 8143727
   KEGG R00100; MetaNetX MNXR106388 Closed in the default model.

3. MAR04228, EC 1.13.11.6
   3-hydroxyanthranilate + O2 → 2-amino-3-carboxymuconate semialdehyde + H+  (cytosol)
   Genes: HAAO
   Evidence: PMID 12007609
   KEGG R02665; MetaNetX MNXR94889

4. MAR04263, EC 3.6.1.22
   H2O + NAD+ → AMP + 2 H+ + nicotinamide D-ribonucleotide  (cytosol)
   Genes: NUDT12 Closed in the default model.

5. MAR04259, EC 3.5.1.42
   H2O + nicotinamide D-ribonucleotide → H+ + NH3 + nicotinate ribonucleotide  (cytosol)
   Evidence: PMID 7021549
   KEGG R02322; MetaNetX MNXR101969 Closed in the default model.

6. MAR04252, EC 3.1.3.5
   H2O + nicotinate ribonucleotide → nicotinate D-ribonucleoside + Pi  (cytosol)
   Genes: ACP3 or NT5C2 or NT5C1A or NT5C3A or NT5C or NT5E or NT5C3B or RBAK or NT5C1B or NT5M or NT5C1B-RDH14
   Evidence: PMID 11690631, 17405878, 6284244, 7999131
   KEGG R03346; MetaNetX MNXR102027

7. MAR04253
   ATP + nicotinate D-ribonucleoside → ADP + H+ + nicotinate ribonucleotide  (cytosol)
   Genes: NMRK2 or NMRK1
   KEGG R03347; MetaNetX MNXR101960 Closed in the default model.

8. MAR04254, EC 2.4.2.11
   H+ + nicotinate + PRPP ⇌ nicotinate ribonucleotide + PPi  (cytosol)
   Genes: NAPRT
   Evidence: PMID 17604275
   KEGG R01724; MetaNetX MNXR101909, MNXR101910

9. MAR04257, EC 2.7.7.1, 2.7.7.18
   ATP + H+ + nicotinate ribonucleotide ⇌ deamido-NAD + PPi  (cytosol)
   Genes: NMNAT2 or NMNAT3 or NMNAT1
   KEGG R03005; MetaNetX MNXR101978

10. MAR04255, EC 3.6.1.22, 3.6.1.9
   deamido-NAD + H2O → AMP + 2 H+ + nicotinate ribonucleotide  (cytosol)
   Genes: NUDT12 or ENPP3 or ENPP1
   Evidence: PMID 11579996, 11946484
   KEGG R03004; MetaNetX MNXR97624 Closed in the default model.

11. MAR04260, EC 6.3.5.1
   ATP + deamido-NAD + glutamine + H2O → AMP + glutamate + H+ + NAD+ + PPi  (cytosol)
   Genes: NADSYN1
   Evidence: PMID 11947665, 12547821, 2107886
   Rhea 24385, 24384; KEGG R00257; MetaNetX MNXR97678

12. MAR04261, EC 6.3.5.1
   ATP + deamido-NAD + NH3 → AMP + NAD+ + PPi  (cytosol)
   Genes: NADSYN1
   KEGG R00189; MetaNetX MNXR101897 Closed in the default model.

13. MAR04662, EC 2.4.2.1
   nicotinate D-ribonucleoside + Pi → H+ + nicotinate + ribose-1-phosphate  (cytosol)
   Genes: PNP
   Evidence: PMID 2301, 37803
   KEGG R02295; MetaNetX MNXR102011

14. MAR08791, EC 2.4.2.1
   H+ + nicotinamide + ribose-1-phosphate ⇌ nicotinamide ribonucleoside + Pi  (cytosol)
   Genes: PNP
   MetaNetX MNXR103048

15. MAR04265, EC 2.7.1.22
   ATP + nicotinamide ribonucleoside → ADP + H+ + nicotinamide D-ribonucleotide  (cytosol)
   Genes: NMRK2 or NMRK1

16. MAR04262, EC 2.4.2.12
   nicotinamide D-ribonucleotide + PPi ⇌ H+ + nicotinamide + PRPP  (cytosol)
   Genes: NAMPT
   Evidence: PMID 12555668, 1443581, 14612543, 4344987, 6176238
   Rhea 16152, 16149; KEGG R01271; MetaNetX MNXR101911

17. MAR07676, EC 2.1.1.1
   nicotinamide + SAM → 1-methylnicotinamide + SAH  (cytosol)
   Genes: NNMT
   Rhea 23885, 23884; KEGG R01269; MetaNetX MNXR101981

18. MAR04251, EC 2.4.2.19
   2 H+ + PRPP + quinolinate → CO2 + nicotinate ribonucleotide + PPi  (cytosol)
   Genes: QPRT
   Evidence: PMID 17868694
   Rhea 12735, 12733; KEGG R03348; MetaNetX MNXR101980 Closed in the default model.

19. MAR04264, EC 3.1.3.5
   H2O + nicotinamide D-ribonucleotide → nicotinamide ribonucleoside + Pi  (cytosol)
   Genes: ACP3 or NT5C2 or NT5C1A or NT5C3A or NT5C or NT5E or NT5C3B or NT5C1B or NT5M or NT5C1B-RDH14 Closed in the default model.

20. Nicotinamide-Nucleotide Adenylyltransferase (MAR01542), EC 2.7.4.6
   ATP + H+ + nicotinamide D-ribonucleotide → NAD+ + PPi  (cytosol)
   Genes: NMNAT2 or NMNAT3
   MetaNetX MNXR95841 Closed in the default model.

21. MAR04267, EC 2.7.7.1
   ATP + H+ + nicotinamide D-ribonucleotide → NAD+ + PPi  (mitochondria)
   Genes: NMNAT2 or NMNAT3 or NMNAT1 Closed in the default model.

22. MAR04269, EC 2.7.1.23
   ATP + NAD+ → ADP + H+ + NADP+  (cytosol)
   Genes: NADK or NADK2
   Evidence: PMID 11594753
   Rhea 18630, 18629; KEGG R00104; MetaNetX MNXR101882

23. MAR04270, EC 3.1.3.2
   H2O + NADP+ → NAD+ + Pi  (cytosol)
   Genes: ACP3 or ACP5 or ACP4 or ACP1 or PXYLP1 or ACP6 or ACP7
   Rhea 28051, 28050; KEGG R00118 Closed in the default model.

24. MAR04276, EC 2.7.7.1
   ATP + H+ + nicotinate ribonucleotide → deamido-NAD + PPi  (nucleus)
   Genes: NMNAT1
   KEGG R03005; MetaNetX MNXR101978 Closed in the default model.

25. MAR04278, EC 6.3.5.1
   ATP + deamido-NAD + NH3 → AMP + NAD+ + PPi  (nucleus)
   Genes: NADSYN1
   KEGG R00189; MetaNetX MNXR101897 Closed in the default model.

26. MAR07142, EC 3.2.2.5
   H2O + NAD+ → ADP-ribose + H+ + nicotinamide  (extracellular)
   Genes: CD38 or BST1
   KEGG R00102; MetaNetX MNXR101888 Closed in the default model.

27. MAR07143, EC 3.2.2.5
   H2O + NAD+ → ADP-ribose + H+ + nicotinamide  (cytosol)
   Genes: CD38 or BST1
   KEGG R00102; MetaNetX MNXR101888

28. MAR07623, EC 2.4.2.31
   [protein]-L-arginine + NAD+ → [protein]-omega-N-(ADP-D-ribosyl)-L-arginine + H+ + nicotinamide  (cytosol)
   Genes: SIRT6 or ART4 or ART1 or ART3 or ART5
   KEGG R00555; MetaNetX MNXR106580 Closed in the default model.

29. MAR07625, EC 2.4.2.31
   [protein]-L-arginine + H2O + NAD+ → [protein] + H+ + N(omega)-(ADP-D-ribosyl)-L-arginine + nicotinamide  (cytosol)
   Genes: SIRT6 or ART4 or ART1 or ART3 or ART5
   KEGG R00555; MetaNetX MNXR106580 Closed in the default model.

30. MAR07627, EC 3.2.2.5
   H2O + NADP+ → ADP-ribose-2-phosphate + H+ + nicotinamide  (cytosol)
   Genes: CD38 or BST1
   KEGG R00119; MetaNetX MNXR106397 Closed in the default model.

31. MAR08788, EC 3.2.2.5
   H2O + NADP+ → ADP-ribose-2-phosphate + H+ + nicotinamide  (extracellular)
   Genes: CD38 or BST1
   KEGG R00119; MetaNetX MNXR101895

32. MAR08790, EC 2.7.7.1
   ATP + H+ + nicotinamide D-ribonucleotide → NAD+ + PPi  (nucleus)
   Genes: NMNAT1
   MetaNetX MNXR95841 Closed in the default model.